A KEGG organism pathway
Organism: Achromobacter insolitus (Prokaryotes > Bacteria > Betaproteobacteria > Achromobacter)
Derived from the reference map by orthology, which does not show that the pathway is active here.

## Reaction sequence 1
1. ADP => dADP. dADP + Thioredoxin disulfide + H2O <=> Thioredoxin + ADP (R02017, EC 1.17.4.1). Catalysed by ribonucleoside-diphosphate reductase alpha chain: BUW96_22620; ribonucleoside-diphosphate reductase beta chain: BUW96_22625.
2. dADP <=> dATP. ATP + dADP <=> ADP + dATP (R01137, EC 2.7.4.6). Catalysed by nucleoside-diphosphate kinase: BUW96_01215.
3. New starting compound: GDP => dGDP. dGDP + Thioredoxin disulfide + H2O <=> GDP + Thioredoxin (R02019, EC 1.17.4.1). Catalysed by ribonucleoside-diphosphate reductase alpha chain: BUW96_22620; ribonucleoside-diphosphate reductase beta chain: BUW96_22625.
4. dGDP <=> dGTP. ATP + dGDP <=> ADP + dGTP (R01857, EC 2.7.4.6). Catalysed by nucleoside-diphosphate kinase: BUW96_01215.
5. New starting compound: CDP => dCDP. dCDP + Thioredoxin disulfide + H2O <=> Thioredoxin + CDP (R02024, EC 1.17.4.1). Catalysed by ribonucleoside-diphosphate reductase alpha chain: BUW96_22620; ribonucleoside-diphosphate reductase beta chain: BUW96_22625.
6. dCDP <=> dCTP. ATP + dCDP <=> ADP + dCTP (R02326, EC 2.7.4.6). Catalysed by nucleoside-diphosphate kinase: BUW96_01215.
7. New starting compound: UDP <=> dUDP. dUDP + Thioredoxin disulfide + H2O <=> Thioredoxin + UDP (R02018, EC 1.17.4.1). Catalysed by ribonucleoside-diphosphate reductase alpha chain: BUW96_22620; ribonucleoside-diphosphate reductase beta chain: BUW96_22625.
8. dUDP <=> dUTP. ATP + dUDP <=> ADP + dUTP (R02331, EC 2.7.4.6). Catalysed by nucleoside-diphosphate kinase: BUW96_01215.

## Reaction sequence 2
1. IMP => Xanthosine 5'-phosphate. IMP + NAD+ + H2O <=> Xanthosine 5'-phosphate + NADH + H+ (R01130, EC 1.1.1.205). Catalysed by IMP dehydrogenase: BUW96_08430.
2. Xanthosine 5'-phosphate => GMP. ATP + Xanthosine 5'-phosphate + Ammonia <=> AMP + Diphosphate + GMP (R01230, EC 6.3.5.2). Catalysed by GMP synthase (glutamine-hydrolysing): BUW96_04175, BUW96_08425, BUW96_29335. Alternatively: ATP + Xanthosine 5'-phosphate + L-Glutamine + H2O <=> AMP + Diphosphate + GMP + L-Glutamate (R01231, EC 6.3.5.2). Catalysed by GMP synthase (glutamine-hydrolysing): BUW96_04175, BUW96_08425, BUW96_29335.
3. GMP <=> GDP. ATP + GMP <=> ADP + GDP (R00332, EC 2.7.4.8). Catalysed by guanylate kinase: BUW96_06795.
4. GDP <=> GTP. ATP + GDP <=> ADP + GTP (R00330, EC 2.7.4.6). Catalysed by nucleoside-diphosphate kinase: BUW96_01215.

## Reaction sequence 3
1. UMP <=> UDP. ATP + UMP <=> ADP + UDP (R00158, EC 2.7.4.22). Catalysed by uridylate kinase: BUW96_04085.
2. UDP <=> UTP. ATP + UDP <=> ADP + UTP (R00156, EC 2.7.4.6). Catalysed by nucleoside-diphosphate kinase: BUW96_01215.
3. UTP => CTP. ATP + UTP + Ammonia <=> ADP + Orthophosphate + CTP (R00571, EC 6.3.4.2). Catalysed by CTP synthase: pyrG (BUW96_18365). Alternatively: ATP + UTP + L-Glutamine + H2O <=> ADP + Orthophosphate + CTP + L-Glutamate (R00573, EC 6.3.4.2). Catalysed by CTP synthase: pyrG.
4. CTP <=> CDP. ATP + CDP <=> ADP + CTP (R00570, EC 2.7.4.6). Catalysed by nucleoside-diphosphate kinase: BUW96_01215.

## Reaction sequence 4
1. IMP => N6-(1,2-Dicarboxyethyl)-AMP. GTP + IMP + L-Aspartate <=> GDP + Orthophosphate + N6-(1,2-Dicarboxyethyl)-AMP (R01135, EC 6.3.4.4). Catalysed by adenylosuccinate synthase: BUW96_01285.
2. N6-(1,2-Dicarboxyethyl)-AMP => AMP. N6-(1,2-Dicarboxyethyl)-AMP <=> Fumarate + AMP (R01083, EC 4.3.2.2). Catalysed by adenylosuccinate lyase: BUW96_00320.
3. AMP <=> ADP. ATP + AMP <=> 2 ADP (R00127, EC 2.7.4.3). Catalysed by adenylate kinase: BUW96_09985.
4. ADP <=> ATP. ATP + NDP <=> ADP + Nucleoside triphosphate (R00331, EC 2.7.4.6). Catalysed by nucleoside-diphosphate kinase: BUW96_01215.

## Reaction sequence 5 (genes listed for only part of it)
1. UDP <=> dUDP. Reaction R02018 (BUW96_22620, BUW96_22625), as in step 7 of reaction sequence 1.
2. dUDP <=> dUTP. Reaction R02331 (BUW96_01215), as in step 8 of reaction sequence 1.
3. dUTP => dUMP. Reaction R02100. No gene is listed for this step.
4. dUMP => dTMP. dUMP + 5,10-Methylenetetrahydrofolate <=> Dihydrofolate + dTMP (R02101, EC 2.1.1.45). Catalysed by thymidylate synthase: BUW96_16805.
5. dTMP => dTDP. ATP + dTMP <=> ADP + dTDP (R02094, EC 2.7.4.9). Catalysed by dTMP kinase: BUW96_04245.
6. dTDP <=> dTTP. ATP + dTDP <=> ADP + dTTP (R02093, EC 2.7.4.6). Catalysed by nucleoside-diphosphate kinase: BUW96_01215.

## Reaction sequence 6 (genes listed for only part of it)
1. AMP => IMP. Reaction R00181. No gene is listed for this step.
2. IMP => Inosine. IMP + H2O <=> Inosine + Orthophosphate (R01126, EC 3.1.3.5). Catalysed by 5'-nucleotidase: BUW96_28435; 5'/3'-nucleotidase: BUW96_07045; 5'-nucleotidase / UDP-sugar diphosphatase: BUW96_27125.
3. From the substrate of step 1: AMP => Adenosine. AMP + H2O <=> Adenosine + Orthophosphate (R00183, EC 3.1.3.5). Catalysed by 5'-nucleotidase: BUW96_28435; 5'/3'-nucleotidase: BUW96_07045; 5'-nucleotidase / UDP-sugar diphosphatase: BUW96_27125.
4. Adenosine => Inosine. Adenosine + H2O <=> Inosine + Ammonia (R01560, EC 3.5.4.4). Catalysed by purine-nucleoside/S-methyl-5'-thioadenosine phosphorylase / adenosine deaminase: BUW96_18090.
5. Inosine <=> Hypoxanthine. Inosine + Orthophosphate <=> Hypoxanthine + alpha-D-Ribose 1-phosphate (R01863, EC 2.4.2.1). Catalysed by purine-nucleoside/S-methyl-5'-thioadenosine phosphorylase / adenosine deaminase: BUW96_18090.
6. Hypoxanthine => Xanthine. Reaction R01768 or R01769. No gene is listed for this step.
7. Xanthine => Urate. Reaction R02103 or R02107. No gene is listed for this step.

## Reaction sequence 7 (genes listed for only part of it)
1. GMP => Guanosine. GMP + H2O <=> Guanosine + Orthophosphate (R01227, EC 3.1.3.5). Catalysed by 5'-nucleotidase: BUW96_28435; 5'/3'-nucleotidase: BUW96_07045; 5'-nucleotidase / UDP-sugar diphosphatase: BUW96_27125.
2. Guanosine <=> Guanine. Guanosine + Orthophosphate <=> Guanine + alpha-D-Ribose 1-phosphate (R02147, EC 2.4.2.1). Catalysed by purine-nucleoside/S-methyl-5'-thioadenosine phosphorylase / adenosine deaminase: BUW96_18090.
3. Guanine => Xanthine. Reaction R01676. No gene is listed for this step.
4. Xanthine => Urate. Reaction R02103 or R02107. No gene is listed for this step.

## Further reactions
  AMP => Adenine. AMP + H2O <=> Adenine + D-Ribose 5-phosphate (R00182, EC 3.2.2.4). Catalysed by AMP nucleosidase: BUW96_06770.
  Adenine <=> AMP. AMP + Diphosphate <=> Adenine + 5-Phospho-alpha-D-ribose 1-diphosphate (R00190, EC 2.4.2.7). Catalysed by adenine phosphoribosyltransferase: BUW96_23910.
  Adenine => Hypoxanthine. Adenine + H2O <=> Hypoxanthine + Ammonia (R01244, EC 3.5.4.2). Catalysed by adenine deaminase: BUW96_10575.
  dGTP => Deoxyguanosine. dGTP + H2O <=> Deoxyguanosine + Triphosphate (R01856, EC 3.1.5.1). Catalysed by dGTPase: BUW96_25015.
  dGMP => Deoxyguanosine. dGMP + H2O <=> Deoxyguanosine + Orthophosphate (R01968, EC 3.1.3.5). Catalysed by 5'-nucleotidase: BUW96_28435; 5'/3'-nucleotidase: BUW96_07045; 5'-nucleotidase / UDP-sugar diphosphatase: BUW96_27125.
  dGMP <=> dGDP. ATP + dGMP <=> ADP + dGDP (R02090, EC 2.7.4.8). Catalysed by guanylate kinase: BUW96_06795.
  Cytosine => Uracil. Cytosine + H2O <=> Uracil + Ammonia (R00974, EC 3.5.4.1). Catalysed by cytosine/creatinine deaminase: BUW96_25955.
  Uracil => UMP. UMP + Diphosphate <=> Uracil + 5-Phospho-alpha-D-ribose 1-diphosphate (R00966, EC 2.4.2.9). Catalysed by uracil phosphoribosyltransferase: BUW96_14475.
  UMP => Uridine. UMP + H2O <=> Uridine + Orthophosphate (R00963, EC 3.1.3.5). Catalysed by 5'-nucleotidase: BUW96_28435; 5'/3'-nucleotidase: BUW96_07045; 5'-nucleotidase / UDP-sugar diphosphatase: BUW96_27125.
  CMP => Cytidine. CMP + H2O <=> Cytidine + Orthophosphate (R00511, EC 3.1.3.5). Catalysed by 5'-nucleotidase: BUW96_28435; 5'/3'-nucleotidase: BUW96_07045; 5'-nucleotidase / UDP-sugar diphosphatase: BUW96_27125.
  CMP <=> CDP. ATP + CMP <=> ADP + CDP (R00512, EC 2.7.4.25). Catalysed by CMP/dCMP kinase: BUW96_17795.
  dUMP => dUDP. ATP + dUMP <=> ADP + dUDP (R02098, EC 2.7.4.9). Catalysed by dTMP kinase: BUW96_04245.
  dUMP => Deoxyuridine. dUMP + H2O <=> Deoxyuridine + Orthophosphate (R02102, EC 3.1.3.5). Catalysed by 5'-nucleotidase: BUW96_28435; 5'/3'-nucleotidase: BUW96_07045; 5'-nucleotidase / UDP-sugar diphosphatase: BUW96_27125.
  dCMP => Deoxycytidine. dCMP + H2O <=> Deoxycytidine + Orthophosphate (R01664, EC 3.1.3.5). Catalysed by 5'-nucleotidase: BUW96_28435; 5'/3'-nucleotidase: BUW96_07045; 5'-nucleotidase / UDP-sugar diphosphatase: BUW96_27125.
  dCMP <=> dCDP. ATP + dCMP <=> ADP + dCDP (R01665, EC 2.7.4.25). Catalysed by CMP/dCMP kinase: BUW96_17795.
  dCTP => dUTP. dCTP + H2O <=> dUTP + Ammonia (R02325, EC 3.5.4.13). Catalysed by dCTP deaminase: BUW96_16930.
  dTMP => Thymidine. dTMP + H2O <=> Thymidine + Orthophosphate (R01569, EC 3.1.3.5). Catalysed by 5'-nucleotidase: BUW96_28435; 5'/3'-nucleotidase: BUW96_07045; 5'-nucleotidase / UDP-sugar diphosphatase: BUW96_27125.
  Thymidine <=> Thymine. Thymidine + Orthophosphate <=> Thymine + 2-Deoxy-D-ribose 1-phosphate (R01570, EC 2.4.2.4). Catalysed by thymidine phosphorylase: BUW96_15710.
  dTTP => dTMP. dTTP + H2O <=> dTMP + Diphosphate (R11323, EC 3.6.1.-). Catalysed by nucleoside triphosphate pyrophosphatase: BUW96_00890.
  Adenosine <=> AMP. ATP + Adenosine <=> ADP + AMP (R00185, EC 2.7.1.20). Catalysed by adenosine kinase: BUW96_22670.
  Adenosine <=> Adenine. Adenosine + Orthophosphate <=> Adenine + alpha-D-Ribose 1-phosphate (R01561, EC 2.4.2.1). Catalysed by purine-nucleoside/S-methyl-5'-thioadenosine phosphorylase / adenosine deaminase: BUW96_18090.
  Xanthosine 5'-phosphate => Xanthosine. Xanthosine 5'-phosphate + H2O <=> Xanthosine + Orthophosphate (R02719, EC 3.1.3.5). Catalysed by 5'-nucleotidase: BUW96_28435; 5'/3'-nucleotidase: BUW96_07045; 5'-nucleotidase / UDP-sugar diphosphatase: BUW96_27125.
  ATP => dATP. ATP + Formate <=> dATP + CO2 + H2O (R11634, EC 1.1.98.6). Catalysed by ribonucleoside-triphosphate reductase (formate): BUW96_04670.
  GTP => dGTP. GTP + Formate <=> dGTP + CO2 + H2O (R11633, EC 1.1.98.6). Catalysed by ribonucleoside-triphosphate reductase (formate): BUW96_04670.
  UTP => UMP. UTP + H2O <=> UMP + Diphosphate (R00662, EC 3.6.1.-). Catalysed by nucleoside triphosphate pyrophosphatase: BUW96_00890; UTP pyrophosphatase: BUW96_04050.
  UTP => dUTP. UTP + Formate <=> dUTP + CO2 + H2O (R11635, EC 1.1.98.6). Catalysed by ribonucleoside-triphosphate reductase (formate): BUW96_04670.
  CTP => CMP. CTP + H2O <=> CMP + Diphosphate (R00515, EC 3.6.1.-). Catalysed by nucleoside triphosphate pyrophosphatase: BUW96_00890.
  CTP => dCTP. CTP + Formate <=> dCTP + CO2 + H2O (R11636, EC 1.1.98.6). Catalysed by ribonucleoside-triphosphate reductase (formate): BUW96_04670.
  XTP => Xanthosine 5'-phosphate. XTP + H2O <=> Xanthosine 5'-phosphate + Diphosphate (R02720, EC 3.6.1.66). Catalysed by XTP/dITP diphosphohydrolase: BUW96_06725.
  dIDP <=> dITP. ATP + dIDP <=> ADP + dITP (R03530, EC 2.7.4.6). Catalysed by nucleoside-diphosphate kinase: BUW96_01215.
  dITP => 2'-Deoxyinosine 5'-phosphate. dITP + H2O <=> 2'-Deoxyinosine 5'-phosphate + Diphosphate (R03531, EC 3.6.1.66). Catalysed by XTP/dITP diphosphohydrolase: BUW96_06725.
  2'-Deoxyinosine 5'-phosphate => Deoxyinosine. 2'-Deoxyinosine 5'-phosphate + H2O <=> Deoxyinosine + Orthophosphate (R12958, EC 3.1.3.5). Catalysed by 5'-nucleotidase: BUW96_28435; 5'/3'-nucleotidase: BUW96_07045; 5'-nucleotidase / UDP-sugar diphosphatase: BUW96_27125.
  IDP <=> ITP. ATP + IDP <=> ADP + ITP (R00722, EC 2.7.4.6). Catalysed by nucleoside-diphosphate kinase: BUW96_01215.
  dAMP <=> dADP. ATP + dAMP <=> ADP + dADP (R01547, EC 2.7.4.3). Catalysed by adenylate kinase: BUW96_09985.
  dAMP => Deoxyadenosine. dAMP + H2O <=> Deoxyadenosine + Orthophosphate (R02088, EC 3.1.3.5). Catalysed by 5'-nucleotidase: BUW96_28435; 5'/3'-nucleotidase: BUW96_07045; 5'-nucleotidase / UDP-sugar diphosphatase: BUW96_27125.

Name of this pathway: Nucleotide metabolism - Achromobacter insolitus
KEGG pathway ais01232
Class: Pathway map

## Modules complete in this genome
  Adenine ribonucleotide biosynthesis, IMP => ADP,ATP (M00049)
  Guanine ribonucleotide biosynthesis, IMP => GDP,GTP (M00050)
  Pyrimidine ribonucleotide biosynthesis, UMP => UDP/UTP,CDP/CTP (M00052)
  Deoxyribonucleotide biosynthesis, ADP/GDP/CDP/UDP => dATP/dGTP/dCTP/dUTP (M00053)
